Cardiolipin Biosynthesis CL(16:1(11Z)/18:1(9Z)/18:1(9Z)/20:0) (PW012773)

Organism: Saccharomyces cerevisiae S288C
Source: YMDB

Proteins
Probable 1-acyl-sn-glycerol-3-phosphate acyltransferase (SLC1, YDL052C, P33333); Glycerol-3-phosphate O-acyltransferase 1 (GPT1, YBL011W, P32784); Glycerol-3-phosphate O-acyltransferase 2 (GPT2, YKR067W, P36148); Lysophospholipid acyltransferase (ALE1, YOR175C, Q08548); CDP-diacylglycerol--glycerol-3-phosphate 3-phosphatidyltransferase (PGS1, YCL004W, P25578); Phosphatidate cytidylyltransferase (CDS1, YBR029C, P38221); Cardiolipin synthase (CRD1, YDL142C, Q07560); Lipase 5 (TGL5, YOR081C, Q12043); Lipase 4 (TGL4, YKR089C, P36165); Phosphatidylglycerophosphatase GEP4, mitochondrial (GEP4, YHR100C, P38812); Taz1p (N1NWI7); Cld1p (N1P9W4); Mitochondrial distribution and morphology protein 35 (MDM35, YKL053C-A, O60200); Mitochondrial distribution and morphology protein 10 (MDM10, YAL010C, P18409); Maintenance of mitochondrial morphology protein 1 (MMM1, YLL006W, P41800); Mitochondrial distribution and morphology protein 34 (MDM34, YGL219C, P53083); Phosphatidate cytidylyltransferase, mitochondrial (TAM41, YGR046W, P53230); Protein UPS1, mitochondrial (UPS1, YLR193C, Q05776); Lysophosphatidic acid:oleoyl-CoA acyltransferase 1 (LOA1, YPR139C, Q06508); Mitochondrial distribution and morphology protein 12 (MDM12, YOL009C, Q92328)

Metabolites
Coenzyme A; Glycerol 3-phosphate; Pyrophosphate; LPA(16:0/0:0); Cytidine triphosphate; Palmityl-CoA; Dihydroxyacetone phosphate; Cytidine monophosphate; NADPH; NADP; hexadec-2-enoyl-CoA; palmitoyl-CoA; hydron; water; phosphate; PA(16:0/16:1(9Z)); CL(16:1(11Z)/18:1(9Z)/18:1(9Z)/20:0); 1-MLCL(0:0/16:0/16:0/16:0); 2-MLCL(16:0/16:0/16:0/0:0); CDP-DG(16:1(11Z)/18:1(9Z)); CDP-DG(18:1(9Z)/20:0); PA(16:1(11Z)/18:1(9Z)); PGP(16:1(11Z)/18:1(9Z)); PG(16:1(11Z)/18:1(9Z)); Glycerone phosphate

Reactions of these enzymes among the pathway's metabolites
1. PA(16:1(11Z)/18:1(9Z)) + Hydrogen Ion + Cytidine triphosphate => Pyrophosphate + CDP-DG(16:1(11Z)/18:1(9Z)); enzyme: Phosphatidate cytidylyltransferase (CDS1), Phosphatidate cytidylyltransferase, mitochondrial (TAM41)
2. CDP-DG(16:1(11Z)/18:1(9Z)) + Glycerol 3-phosphate => PGP(16:1(11Z)/18:1(9Z)) + Hydrogen Ion + Cytidine monophosphate; enzyme: CDP-diacylglycerol--glycerol-3-phosphate 3-phosphatidyltransferase (PGS1)
3. PGP(16:1(11Z)/18:1(9Z)) + Water => Phosphate + PG(16:1(11Z)/18:1(9Z)); enzyme: Phosphatidylglycerophosphatase GEP4, mitochondrial (GEP4)
4. PG(16:1(11Z)/18:1(9Z)) + CDP-DG(18:1(9Z)/20:0) => Cytidine monophosphate + Hydrogen Ion + CL(16:1(11Z)/18:1(9Z)/18:1(9Z)/20:0); enzyme: Cardiolipin synthase (CRD1)
5. CL(16:1(11Z)/18:1(9Z)/18:1(9Z)/20:0) => 1-MLCL(0:0/16:0/16:0/16:0); enzyme: Cld1p (N1P9W4)
6. 2-MLCL(16:0/16:0/16:0/0:0) => CL(16:1(11Z)/18:1(9Z)/18:1(9Z)/20:0); enzyme: Taz1p (N1NWI7)